One subsystem of Model Exported from COBRA Toolbox (emilpaulitz/PCM), a genome-scale metabolic model of an organism or community that the file does not name: 5 reactions and 1 gene.

reaction | equation | compartment | EC | gene rule | PMID
phosphatic acid phosphatase | H2O, water [chloroplast] + [GP1001] PA(16:0/16:0) [chloroplastMembrane] -> Orthophosphate [chloroplast] + [GL0201] DG(16:0/16:0) [chloroplastMembrane] | several | 3.1.3.4 | ATws_4_5G64860 | -
phosphatic acid phosphatase | H2O, water [chloroplast] + [GP1001] PA(18:1(9Z)/16:0), prokaryotic [chloroplastMembrane] -> Orthophosphate [chloroplast] + [GL0201] DG(18:1(9Z)/16:0), prokaryotic [chloroplastMembrane] | several | 3.1.3.4 | ATws_4_5G64860 | -
phosphatic acid phosphatase | H2O, water [chloroplast] + [GP1001] PA(16:0/18:2(9Z,12Z)), eukaryotic [chloroplastMembrane] -> Orthophosphate [chloroplast] + [GL0201] DG(16:0/18:2(9Z,12Z)), eukaryotic [chloroplastMembrane] | several | 3.1.3.4 | ATws_4_5G64860 | -
phosphatic acid phosphatase | H2O, water [chloroplast] + [GP1001] PA(18:2(9Z,12Z)/18:2(9Z,12Z)) [chloroplastMembrane] -> Orthophosphate [chloroplast] + [GL0201] DG(18:2(9Z,12Z)/18:2(9Z,12Z)) [chloroplastMembrane] | several | 3.1.3.4 | ATws_4_5G64860 | -
phosphatic acid phosphatase | H2O, water [chloroplast] + [GP1001] PA(18:1(9Z)_18:2(9Z,12Z)) [chloroplastMembrane] -> Orthophosphate [chloroplast] + [GL0201] DG(18:1(9Z)_18:2(9Z,12Z)) [chloroplastMembrane] | several | 3.1.3.4 | ATws_4_5G64860 | -

Subsystem: diacylglycerol synthesis, chloroplast